226185.9 (emmamglass/PATHGENN): Cyanoamino acid metabolism
Organism: Enterococcus faecalis V583
3 reactions and 3 genes.
The model file names no subsystems; reactions are grouped by the subsystem or pathway that their identifiers have in BiGG, VMH, KEGG or MetaCyc, so a group may be only a fragment of its pathway.
Gene identifiers with a prefix, such as noa:BKM31_32915, appear to be sequence matches in KEGG and can belong to other species.

1. (R)-Prunasin beta-D-glucohydrolase, EC 3.2.1.118
   H2O + (R)-Prunasin ⇌ Mandelonitrile + ALPHA-D-GLUCOSE  (cytosol)
   Genes: noa:BKM31_32915 or efa:EF1238

2. amygdalin beta-glucosidase, EC 3.2.1.117
   (R)-Prunasin + ALPHA-D-GLUCOSE ⇌ (R)-Amygdalin + H2O  (cytosol)
   Genes: noa:BKM31_32915 or efa:EF1238

3. (5-Glutamyl)-peptide:amino-acid 5-glutamyltransferase, EC 2.3.2.2
   L-3-Cyanoalanine + L-Glutamate ⇌ gamma-Glutamyl-beta-cyanoalanine + H2O  (cytosol)
   Genes: hpaz:K756_11830

Genes: noa:BKM31_32915, efa:EF1238, hpaz:K756_11830